# Biosynthesis of secondary metabolites - Rhizobium binxianense (part 2 of 2)
KEGG pathway rbin01110
Organism: Rhizobium binxianense (Prokaryotes > Bacteria > Alphaproteobacteria > Rhizobium)
Genes are placed on KEGG's reference pathway by orthology. The organism may not use every step.

Further reactions
* Pyruvate <=> Acetyl-CoA. Pyruvate + CoA + NAD+ <=> Acetyl-CoA + CO2 + NADH + H+ (R00209, EC 1.2.1.104). Catalysed by pyruvate dehydrogenase E1 component subunit alpha: pdhA (PO860_08385); pyruvate dehydrogenase E1 component subunit beta: PO860_08390; dihydrolipoyl dehydrogenase: lpdA; pyruvate dehydrogenase E2 component (dihydrolipoyllysine-residue acetyltransferase): PO860_08395.
* Dopamine <=> 3,4-Dihydroxyphenylacetaldehyde. Dopamine + H2O + Oxygen <=> 3,4-Dihydroxyphenylacetaldehyde + Ammonia + Hydrogen peroxide (R04300, EC 1.4.3.4). Catalysed by monoamine oxidase: PO860_07995.
* L-Tyrosine <=> 3-(4-Hydroxyphenyl)pyruvate. L-Tyrosine + 2-Oxoglutarate <=> 3-(4-Hydroxyphenyl)pyruvate + L-Glutamate (R00734, EC 2.6.1.1, 2.6.1.9). Catalysed by aspartate aminotransferase: PO860_14220; histidinol-phosphate aminotransferase: PO860_05030, hisC.
* Dimethylallyl diphosphate <=> tRNA containing 6-isopentenyladenosine. Dimethylallyl diphosphate + tRNA adenine <=> Diphosphate + tRNA containing 6-isopentenyladenosine (R01122, EC 2.5.1.75). Catalysed by tRNA dimethylallyltransferase: miaA (PO860_12780).
* Dimethylallyl diphosphate <=> 1-Hydroxy-2-methyl-2-butenyl 4-diphosphate. Dimethylallyl diphosphate + 2 Oxidized ferredoxin + H2O <=> 1-Hydroxy-2-methyl-2-butenyl 4-diphosphate + 2 Reduced ferredoxin + 2 H+ (R08210, EC 1.17.7.4). Catalysed by 4-hydroxy-3-methylbut-2-en-1-yl diphosphate reductase: ispH.
* Menaquinone <=> Menaquinol. Menaquinone + H+ + NADH <=> Menaquinol + NAD+ (R02964, EC 1.6.5.2). Catalysed by NAD(P)H dehydrogenase (quinone): wrbA (PO860_07075); NAD(P)H dehydrogenase (quinone): PO860_12645.
* Phylloquinol <=> Phylloquinone. Phylloquinone + NADH + H+ <=> Phylloquinol + NAD+ (R03816, EC 1.6.5.2). Catalysed by NAD(P)H dehydrogenase (quinone): wrbA; NAD(P)H dehydrogenase (quinone): PO860_12645.
* Diacetyl <=> (S)-Acetoin. Diacetyl + NADH + H+ <=> (S)-Acetoin + NAD+ (R09078, EC 1.1.1.304). Catalysed by meso-butanediol dehydrogenase / (S,S)-butanediol dehydrogenase / diacetyl reductase: PO860_10470.
* 2-Oxoglutarate <=> Succinyl-CoA. 2-Oxoglutarate + CoA + NAD+ <=> Succinyl-CoA + CO2 + NADH + H+ (R08549, EC 1.2.1.105). Catalysed by 2-oxoglutarate dehydrogenase E1 component: PO860_19020; dihydrolipoyl dehydrogenase: lpdA; 2-oxoglutarate dehydrogenase E2 component (dihydrolipoamide succinyltransferase): odhB (PO860_19010).
* L-Glutamate <=> 2-Oxoglutarate. 2 L-Glutamate + NADP+ <=> L-Glutamine + 2-Oxoglutarate + NADPH + H+ (R00114, EC 1.4.1.13). Catalysed by glutamate synthase (NADPH) large chain: gltB (PO860_17180); glutamate synthase (NADPH) small chain: PO860_17175.
* L-Glutamate <=> L-Glutamyl 5-phosphate. ATP + L-Glutamate <=> ADP + L-Glutamyl 5-phosphate (R00239, EC 2.7.2.11). Catalysed by glutamate 5-kinase: proB (PO860_19975).
* L-Glutamate <=> N-Acetyl-L-glutamate. Acetyl-CoA + L-Glutamate <=> CoA + N-Acetyl-L-glutamate (R00259, EC 2.3.1.1). Catalysed by glutamate N-acetyltransferase / amino-acid N-acetyltransferase: argJ (PO860_18370).
* N-Acetyl-L-glutamate <=> N-Acetyl-L-glutamate 5-phosphate. ATP + N-Acetyl-L-glutamate <=> ADP + N-Acetyl-L-glutamate 5-phosphate (R02649, EC 2.7.2.8). Catalysed by acetylglutamate kinase: argB (PO860_00365).
* Uroporphyrinogen I <=> Coproporphyrinogen I. Uroporphyrinogen I <=> Coproporphyrinogen I + 4 CO2 (R04972, EC 4.1.1.37). Catalysed by uroporphyrinogen decarboxylase: hemE.
* 13(1)-Oxo-magnesium-protoporphyrin IX 13-monomethyl ester <=> Divinylprotochlorophyllide. 13(1)-Oxo-magnesium-protoporphyrin IX 13-monomethyl ester + S-Adenosyl-L-methionine <=> Divinylprotochlorophyllide + 5'-Deoxyadenosine + L-Methionine (R06270, EC 1.21.98.3). Catalysed by anaerobic magnesium-protoporphyrin IX monomethyl ester cyclase: bchE (PO860_00345).
* 13(1)-Hydroxy-magnesium-protoporphyrin IX 13-monomethyl ester <=> 13(1)-Oxo-magnesium-protoporphyrin IX 13-monomethyl ester. 13(1)-Hydroxy-magnesium-protoporphyrin IX 13-monomethyl ester + S-Adenosyl-L-methionine <=> 13(1)-Oxo-magnesium-protoporphyrin IX 13-monomethyl ester + 5'-Deoxyadenosine + L-Methionine (R06269, EC 1.21.98.3). Catalysed by anaerobic magnesium-protoporphyrin IX monomethyl ester cyclase: bchE.
* Magnesium protoporphyrin monomethyl ester <=> 13(1)-Hydroxy-magnesium-protoporphyrin IX 13-monomethyl ester. Magnesium protoporphyrin monomethyl ester + S-Adenosyl-L-methionine + H2O <=> 13(1)-Hydroxy-magnesium-protoporphyrin IX 13-monomethyl ester + 5'-Deoxyadenosine + L-Methionine (R06268, EC 1.21.98.3). Catalysed by anaerobic magnesium-protoporphyrin IX monomethyl ester cyclase: bchE.
* Heme <=> Heme O. Heme + H2O + trans,trans-Farnesyl diphosphate <=> Heme O + Diphosphate (R07411, EC 2.5.1.141). Catalysed by heme o synthase: PO860_03010.
* Heme O <=> Heme A. Heme O + H2O + 2 Acceptor <=> Heme A + 2 Reduced acceptor (R07412, EC 1.17.99.9). Catalysed by heme a synthase: PO860_06025.
* Heme <=> Biliverdin-IX-delta. Heme + 3 Reduced acceptor + 3 Oxygen <=> Biliverdin-IX-delta + CO + Fe2+ + 3 Acceptor + 3 H2O (R11816, EC 1.14.99.58). Catalysed by heme oxygenase (biliverdin-IX-beta and delta-forming): PO860_14705.
* 3-Phospho-D-glycerate <=> 3-Phospho-D-glyceroyl phosphate. ATP + 3-Phospho-D-glycerate <=> ADP + 3-Phospho-D-glyceroyl phosphate (R01512, EC 2.7.2.3). Catalysed by phosphoglycerate kinase: PO860_16820.
* 3-Phospho-D-glycerate <=> 3-Phosphonooxypyruvate. 3-Phospho-D-glycerate + NAD+ <=> 3-Phosphonooxypyruvate + NADH + H+ (R01513, EC 1.1.1.95). Catalysed by D-3-phosphoglycerate dehydrogenase / 2-oxoglutarate reductase: serA (PO860_16550).
* L-Serine <=> Pyruvate. L-Serine <=> Pyruvate + Ammonia (R00220, EC 4.3.1.17, 4.3.1.19). Catalysed by L-serine dehydratase: PO860_09510; threonine dehydratase: PO860_02750, ilvA (PO860_07100), PO860_17010; L-serine/L-threonine ammonia-lyase: PO860_20095.
* L-Serine <=> O-Phospho-L-serine. O-Phospho-L-serine + H2O <=> L-Serine + Orthophosphate (R00582, EC 3.1.3.3). Catalysed by phosphoserine phosphatase: serB (PO860_12785).
* O-Phospho-L-serine <=> 3-Phosphonooxypyruvate. O-Phospho-L-serine + 2-Oxoglutarate <=> 3-Phosphonooxypyruvate + L-Glutamate (R04173, EC 2.6.1.52). Catalysed by phosphoserine aminotransferase: PO860_16555.
* L-Cystathionine <=> L-Homocysteine. L-Cystathionine + H2O <=> L-Homocysteine + Ammonia + Pyruvate (R01286, EC 4.4.1.13). Catalysed by cysteine-S-conjugate beta-lyase: PO860_08180.
* L-Homocysteine <=> L-Methionine. 5-Methyltetrahydrofolate + L-Homocysteine <=> Tetrahydrofolate + L-Methionine (R00946, EC 2.1.1.13). Catalysed by 5-methyltetrahydrofolate--homocysteine methyltransferase: metH (PO860_13750).
* 2-(2'-Methylthio)ethylmalic acid <=> 3-(2'-Methylthio)ethylmalic acid (R08620, EC 4.2.1.170). Catalysed by 3-isopropylmalate/(R)-2-methylmalate dehydratase large subunit: leuC.
* 2-Oxo-5-methylthiopentanoic acid <=> Homomethionine. 2-Oxo-5-methylthiopentanoic acid + L-Amino acid <=> Homomethionine + 2-Oxo acid (R08622, EC 2.6.1.-). Catalysed by branched-chain amino acid aminotransferase: PO860_04120, PO860_12540.
* D-Glycerate <=> 2-Phospho-D-glycerate. D-Glycerate + ATP <=> 2-Phospho-D-glycerate + ADP (R08572, EC 2.7.1.165). Catalysed by glycerate 2-kinase: PO860_07330.
* 2-Phospho-D-glycerate <=> Phosphoenolpyruvate. 2-Phospho-D-glycerate <=> Phosphoenolpyruvate + H2O (R00658, EC 4.2.1.11). Catalysed by enolase 1/2/3: eno (PO860_08375).
* 2-Phospho-D-glycerate <=> 3-Phospho-D-glycerate (R01518, EC 5.4.2.11). Catalysed by 2,3-bisphosphoglycerate-dependent phosphoglycerate mutase: PO860_10230, PO860_21185.
* Ammonia <=> L-Glutamine. L-Glutamine + H2O <=> L-Glutamate + Ammonia (R00256, EC 3.5.1.2, 6.3.5.5). Catalysed by glutaminase: PO860_10015; carbamoyl-phosphate synthase large subunit: carB; carbamoyl-phosphate synthase small subunit: carA; phosphoribosylformylglycinamidine synthase subunit PurQ / glutaminase: purQ (PO860_09860).
* L-Proline <=> (S)-1-Pyrroline-5-carboxylate. L-Proline + NAD+ <=> (S)-1-Pyrroline-5-carboxylate + NADH + H+ (R01248, EC 1.5.1.2). Catalysed by pyrroline-5-carboxylate reductase: proC (PO860_14315).
* L-Proline <=> (S)-1-Pyrroline-5-carboxylate. L-Proline + NADP+ <=> (S)-1-Pyrroline-5-carboxylate + NADPH + H+ (R01251, EC 1.5.1.2). Catalysed by pyrroline-5-carboxylate reductase: proC.
* ATP + Glycerol <=> ADP + sn-Glycerol 3-phosphate (R00847, EC 2.7.1.30). Catalysed by glycerol kinase: PO860_10435, glpK (PO860_14870).
* ATP + Glycerone <=> ADP + Glycerone phosphate (R01011, EC 2.7.1.29). Catalysed by glycerone kinase: PO860_11305.
* CDP-diacylglycerol <=> Phosphatidylserine. CDP-diacylglycerol + L-Serine <=> CMP + Phosphatidylserine (R01800, EC 2.7.8.8). Catalysed by CDP-diacylglycerol---serine O-phosphatidyltransferase: pssA (PO860_05305).
* Phosphatidylserine <=> Phosphatidylethanolamine. Phosphatidylserine <=> Phosphatidylethanolamine + CO2 (R02055, EC 4.1.1.65). Catalysed by phosphatidylserine decarboxylase: PO860_05310.
* Phosphatidate <=> CDP-diacylglycerol. CTP + Phosphatidate <=> Diphosphate + CDP-diacylglycerol (R01799, EC 2.7.7.41). Catalysed by phosphatidate cytidylyltransferase: PO860_08310.
* CDP-diacylglycerol <=> Phosphatidylcholine. CDP-diacylglycerol + Choline <=> CMP + Phosphatidylcholine (R05794, EC 2.7.8.24). Catalysed by phosphatidylcholine synthase: pcs (PO860_08840).
* Phosphatidate <=> 1-Acyl-sn-glycerol 3-phosphate. Phosphatidate + CoA <=> 1-Acyl-sn-glycerol 3-phosphate + Acyl-CoA (R02241, EC 2.3.1.51). Catalysed by 1-acyl-sn-glycerol-3-phosphate acyltransferase: PO860_18560.
* 1,2-Diacyl-sn-glycerol <=> Phosphatidate. ATP + 1,2-Diacyl-sn-glycerol <=> ADP + Phosphatidate (R02240, EC 2.7.1.107). Catalysed by diacylglycerol kinase (ATP): PO860_10695.
* Phosphatidylethanolamine <=> Phosphatidyl-N-methylethanolamine. S-Adenosyl-L-methionine + Phosphatidylethanolamine <=> S-Adenosyl-L-homocysteine + Phosphatidyl-N-methylethanolamine (R02056, EC 2.1.1.17). Catalysed by phosphatidylethanolamine/phosphatidyl-N-methylethanolamine N-methyltransferase: PO860_00485, PO860_04150, PO860_21980.
* Phosphatidyl-N-methylethanolamine <=> Phosphatidyl-N-dimethylethanolamine. S-Adenosyl-L-methionine + Phosphatidyl-N-methylethanolamine <=> S-Adenosyl-L-homocysteine + Phosphatidyl-N-dimethylethanolamine (R03424, EC 2.1.1.71). Catalysed by phosphatidylethanolamine/phosphatidyl-N-methylethanolamine N-methyltransferase: PO860_00485, PO860_04150, PO860_21980.
* Phosphatidyl-N-dimethylethanolamine <=> Phosphatidylcholine. S-Adenosyl-L-methionine + Phosphatidyl-N-dimethylethanolamine <=> S-Adenosyl-L-homocysteine + Phosphatidylcholine (R01320, EC 2.1.1.71). Catalysed by phosphatidylethanolamine/phosphatidyl-N-methylethanolamine N-methyltransferase: PO860_00485, PO860_04150, PO860_21980.
* ADP <=> ATP. ATP + NDP <=> ADP + Nucleoside triphosphate (R00331, EC 2.7.4.6). Catalysed by nucleoside-diphosphate kinase: ndk (PO860_05570).
* L-Ornithine <=> L-Glutamate 5-semialdehyde. L-Ornithine + 2-Oxoglutarate <=> L-Glutamate 5-semialdehyde + L-Glutamate (R00667, EC 2.6.1.13). Catalysed by ornithine--oxo-acid transaminase: rocD (PO860_18820).
* L-Glutamate 5-semialdehyde <=> L-Glutamyl 5-phosphate. L-Glutamate 5-semialdehyde + Orthophosphate + NADP+ <=> L-Glutamyl 5-phosphate + NADPH + H+ (R03313, EC 1.2.1.41). Catalysed by glutamate-5-semialdehyde dehydrogenase: PO860_19980.
* N-Acetyl-L-glutamate 5-semialdehyde <=> N-Acetyl-L-glutamate 5-phosphate. N-Acetyl-L-glutamate 5-semialdehyde + Orthophosphate + NADP+ <=> N-Acetyl-L-glutamate 5-phosphate + NADPH + H+ (R03443, EC 1.2.1.38). Catalysed by N-acetyl-gamma-glutamyl-phosphate reductase: argC (PO860_06040).
* L-Ornithine <=> Putrescine. L-Ornithine <=> Putrescine + CO2 (R00670, EC 4.1.1.17). Catalysed by ornithine decarboxylase: odc2 (PO860_17560).
* sn-Glycerol 3-phosphate <=> Glycerone phosphate. sn-Glycerol 3-phosphate + NAD+ <=> Glycerone phosphate + NADH + H+ (R00842, EC 1.1.1.94). Catalysed by glycerol-3-phosphate dehydrogenase (NAD(P)+): PO860_19095.
* sn-Glycerol 3-phosphate <=> Glycerone phosphate. sn-Glycerol 3-phosphate + NADP+ <=> Glycerone phosphate + NADPH + H+ (R00844, EC 1.1.1.94). Catalysed by glycerol-3-phosphate dehydrogenase (NAD(P)+): PO860_19095.
* sn-Glycerol 3-phosphate <=> 1-Acyl-sn-glycerol 3-phosphate. Acyl phosphate + sn-Glycerol 3-phosphate <=> 1-Acyl-sn-glycerol 3-phosphate + Orthophosphate (R12241, EC 2.3.1.275). Catalysed by acyl phosphate:glycerol-3-phosphate acyltransferase: plsY (PO860_06420), plsY (PO860_09110).
* D-Ribulose 5-phosphate <=> D-Xylulose 5-phosphate (R01529, EC 5.1.3.1). Catalysed by ribulose-phosphate 3-epimerase: rpe (PO860_09805).
* 2-Polyprenyl-6-methoxyphenol <=> 2-Polyprenyl-6-methoxy-1,4-benzoquinone. 2-Polyprenyl-6-methoxyphenol + Oxygen <=> 2-Polyprenyl-6-methoxy-1,4-benzoquinone + H2O (R08773, EC 1.14.13.-). Catalysed by 2-octaprenyl-6-methoxyphenol hydroxylase: PO860_08525, PO860_19475.
* 2-Polyprenyl-6-methoxy-1,4-benzoquinone <=> 2-Polyprenyl-3-methyl-6-methoxy-1,4-benzoquinone. 2-Polyprenyl-6-methoxy-1,4-benzoquinone + S-Adenosyl-L-methionine <=> 2-Polyprenyl-3-methyl-6-methoxy-1,4-benzoquinone + S-Adenosyl-L-homocysteine (R08774). Catalysed by demethylmenaquinone methyltransferase / 2-methoxy-6-polyprenyl-1,4-benzoquinol methylase: ubiE.
* 2-Polyprenyl-3-methyl-6-methoxy-1,4-benzoquinone <=> 2-Polyprenyl-3-methyl-5-hydroxy-6-methoxy-1,4-benzoquinone. 2-Polyprenyl-3-methyl-6-methoxy-1,4-benzoquinone + Reduced acceptor + Oxygen <=> 2-Polyprenyl-3-methyl-5-hydroxy-6-methoxy-1,4-benzoquinone + Acceptor + H2O (R08775, EC 1.14.13.-). Catalysed by 3-demethoxyubiquinol 3-hydroxylase: PO860_10250.
* D-Fructose 1,6-bisphosphate <=> Glycerone phosphate + D-Glyceraldehyde 3-phosphate (R01068, EC 4.1.2.13). Catalysed by fructose-bisphosphate aldolase, class I: PO860_16825; fructose-bisphosphate aldolase, class II: fba (PO860_13065).
* D-Glyceraldehyde 3-phosphate <=> Glycerone phosphate (R01015, EC 5.3.1.1). Catalysed by triosephosphate isomerase (TIM): tpiA (PO860_09365).
* D-Glyceraldehyde 3-phosphate <=> 3-Phospho-D-glyceroyl phosphate. D-Glyceraldehyde 3-phosphate + Orthophosphate + NAD+ <=> 3-Phospho-D-glyceroyl phosphate + NADH + H+ (R01061, EC 1.2.1.12). Catalysed by glyceraldehyde 3-phosphate dehydrogenase (phosphorylating): gap (PO860_16800).
* D-Glyceraldehyde 3-phosphate + D-Fructose 6-phosphate <=> D-Erythrose 4-phosphate + D-Xylulose 5-phosphate. D-Fructose 6-phosphate + D-Glyceraldehyde 3-phosphate <=> D-Erythrose 4-phosphate + D-Xylulose 5-phosphate (R01067, EC 2.2.1.1). Catalysed by transketolase: PO860_10440, PO860_10445, tkt (PO860_13075), tkt (PO860_16795).
* D-Glyceraldehyde 3-phosphate + Sedoheptulose 7-phosphate <=> D-Xylulose 5-phosphate + D-Ribose 5-phosphate. Sedoheptulose 7-phosphate + D-Glyceraldehyde 3-phosphate <=> D-Ribose 5-phosphate + D-Xylulose 5-phosphate (R01641, EC 2.2.1.1). Catalysed by transketolase: PO860_10440, PO860_10445, tkt.
* D-Ribose 5-phosphate <=> 5-Phospho-alpha-D-ribose 1-diphosphate. ATP + D-Ribose 5-phosphate <=> AMP + 5-Phospho-alpha-D-ribose 1-diphosphate (R01049, EC 2.7.6.1). Catalysed by ribose-phosphate pyrophosphokinase: PO860_14355.
* D-Ribose 5-phosphate <=> D-Ribulose 5-phosphate (R01056, EC 5.3.1.6). Catalysed by ribose 5-phosphate isomerase A: rpiA (PO860_10330).
* D-Glyceraldehyde 3-phosphate + Sedoheptulose 7-phosphate <=> D-Erythrose 4-phosphate + D-Fructose 6-phosphate. Sedoheptulose 7-phosphate + D-Glyceraldehyde 3-phosphate <=> D-Erythrose 4-phosphate + D-Fructose 6-phosphate (R08575, EC 2.2.1.2). Catalysed by transaldolase: tal (PO860_17765).
* D-Fructose 6-phosphate <=> D-Fructose 1,6-bisphosphate. D-Fructose 1,6-bisphosphate + H2O <=> D-Fructose 6-phosphate + Orthophosphate (R00762, EC 3.1.3.11). Catalysed by fructose-1,6-bisphosphatase I: PO860_13070.
* D-Fructose 6-phosphate <=> D-Fructose 1,6-bisphosphate. Diphosphate + D-Fructose 6-phosphate <=> Orthophosphate + D-Fructose 1,6-bisphosphate (R00764, EC 2.7.1.90). Catalysed by diphosphate-dependent phosphofructokinase: PO860_13520.
* 2-Oxoadipate <=> Glutaryl-CoA. 2-Oxoadipate + CoA + NAD+ <=> Glutaryl-CoA + CO2 + NADH + H+ (R01933, EC 1.2.1.-). Catalysed by dihydrolipoyl dehydrogenase: lpdA; 2-oxoglutarate dehydrogenase E2 component (dihydrolipoamide succinyltransferase): odhB.
* Deacetylcephalosporin C <=> Cephalosporin C. Cephalosporin C + H2O <=> Deacetylcephalosporin C + Acetate (R03062, EC 3.1.1.41). Catalysed by cephalosporin-C deacetylase: PO860_11345.
* Indole <=> L-Tryptophan. L-Serine + Indole <=> L-Tryptophan + H2O (R00674, EC 4.2.1.20). Catalysed by tryptophan synthase alpha chain: trpA; tryptophan synthase beta chain: trpB.
* Shikimate <=> 3-Dehydroshikimate. Shikimate + PQQ <=> 3-Dehydroshikimate + PQQH2 (R02415, EC 1.1.5.8). Catalysed by quinate dehydrogenase (quinone): PO860_16240.
* L-Arginine <=> Urea + L-Ornithine. L-Arginine + H2O <=> L-Ornithine + Urea (R00551, EC 3.5.3.1). Catalysed by arginase: rocF (PO860_18815).
* Urea-1-carboxylate <=> CO2. Urea-1-carboxylate + H2O <=> 2 CO2 + 2 Ammonia (R00005, EC 3.5.1.54). Catalysed by allophanate hydrolase: PO860_09160.
* Agmatine <=> Putrescine. Agmatine + H2O <=> Putrescine + Urea (R01157, EC 3.5.3.11). Catalysed by agmatinase: speB (PO860_06045), PO860_09105.
* Propanoyl-CoA <=> (S)-Methylmalonyl-CoA. ATP + Propanoyl-CoA + HCO3- <=> ADP + Orthophosphate + (S)-Methylmalonyl-CoA (R01859, EC 6.4.1.3). Catalysed by propionyl-CoA carboxylase alpha subunit: PO860_09575; propionyl-CoA carboxylase beta subunit: PO860_09605.
* Prephenate <=> 3-(4-Hydroxyphenyl)pyruvate. Prephenate + NAD+ <=> 3-(4-Hydroxyphenyl)pyruvate + CO2 + NADH + H+ (R01728, EC 1.3.1.12). Catalysed by cyclohexadieny/prephenate dehydrogenase: PO860_18580.
* Isocitrate <=> Oxalosuccinate. Isocitrate + NADP+ <=> Oxalosuccinate + NADPH + H+ (R01899, EC 1.1.1.42). Catalysed by isocitrate dehydrogenase: PO860_10050.
* Oxalosuccinate <=> 2-Oxoglutarate. Oxalosuccinate <=> 2-Oxoglutarate + CO2 (R00268, EC 1.1.1.42). Catalysed by isocitrate dehydrogenase: PO860_10050.
* (S)-Malate <=> Fumarate. (S)-Malate <=> Fumarate + H2O (R01082, EC 4.2.1.2). Catalysed by fumarate hydratase, class I: PO860_10360; fumarate hydratase, class II: fumC (PO860_10350).
* D-Glucose 1-phosphate <=> alpha-D-Glucose 6-phosphate (R00959, EC 5.4.2.2). Catalysed by phosphoglucomutase: PO860_17350.
* alpha-D-Glucose 6-phosphate <=> beta-D-Glucose 6-phosphate (R02739, EC 5.3.1.9). Catalysed by glucose-6-phosphate isomerase: pgi (PO860_00675).
* beta-D-Glucose 6-phosphate <=> D-Glucono-1,5-lactone 6-phosphate. beta-D-Glucose 6-phosphate + NADP+ <=> D-Glucono-1,5-lactone 6-phosphate + NADPH + H+ (R02736, EC 1.1.1.363, 1.1.1.49). Catalysed by glucose-6-phosphate 1-dehydrogenase: zwf (PO860_01830), zwf (PO860_04025).
* D-Glucono-1,5-lactone 6-phosphate <=> 6-Phospho-D-gluconate. D-Glucono-1,5-lactone 6-phosphate + H2O <=> 6-Phospho-D-gluconate (R02035, EC 3.1.1.31). Catalysed by 6-phosphogluconolactonase: pgl (PO860_01825).
* 6-Phospho-D-gluconate <=> D-Ribulose 5-phosphate. 6-Phospho-D-gluconate + NADP+ <=> D-Ribulose 5-phosphate + CO2 + NADPH + H+ (R01528, EC 1.1.1.44). Catalysed by 6-phosphogluconate dehydrogenase: gndA (PO860_10840), gnd (PO860_16750).
* 6-Phospho-D-gluconate <=> D-Ribulose 5-phosphate. 6-Phospho-D-gluconate + NAD+ <=> D-Ribulose 5-phosphate + CO2 + NADH + H+ (R10221, EC 1.1.1.343). Catalysed by 6-phosphogluconate dehydrogenase: gndA, gnd.
* beta-D-Glucose 6-phosphate <=> D-Glucono-1,5-lactone 6-phosphate. beta-D-Glucose 6-phosphate + NAD+ <=> D-Glucono-1,5-lactone 6-phosphate + NADH + H+ (R10907, EC 1.1.1.363). Catalysed by glucose-6-phosphate 1-dehydrogenase: zwf.
* alpha-D-Glucose 6-phosphate <=> beta-D-Fructose 6-phosphate (R02740, EC 5.3.1.9). Catalysed by glucose-6-phosphate isomerase: pgi.
* alpha-D-Glucose 6-phosphate <=> D-Fructose 6-phosphate (R13199, EC 5.3.1.9). Catalysed by glucose-6-phosphate isomerase: pgi.
* D-Glucose 1-phosphate <=> D-Glucose 6-phosphate (R08639, EC 5.4.2.2). Catalysed by phosphoglucomutase: PO860_17350.
* D-Glucose 6-phosphate <=> D-Glucose. ATP + D-Glucose <=> ADP + D-Glucose 6-phosphate (R00299, EC 2.7.1.2). Catalysed by glucokinase: PO860_21200.
* D-Glucono-1,5-lactone <=> D-Gluconic acid. D-Glucono-1,5-lactone + H2O <=> D-Gluconic acid (R01519, EC 3.1.1.17). Catalysed by gluconolactonase: PO860_17935.
* D-Gluconic acid <=> 6-Phospho-D-gluconate. ATP + D-Gluconic acid <=> ADP + 6-Phospho-D-gluconate (R01737, EC 2.7.1.12). Catalysed by gluconokinase: PO860_02000.
* D-Glucose <=> D-Glucono-1,5-lactone. D-Glucose + Ubiquinone <=> D-Glucono-1,5-lactone + Ubiquinol (R06620, EC 1.1.5.2). Catalysed by quinoprotein glucose dehydrogenase: PO860_04220.
* D-Glucose 6-phosphate <=> D-Fructose 6-phosphate (R00771, EC 5.3.1.9). Catalysed by glucose-6-phosphate isomerase: pgi.
* 1D-myo-Inositol 3-phosphate <=> myo-Inositol. 1D-myo-Inositol 3-phosphate + H2O <=> myo-Inositol + Orthophosphate (R01187, EC 3.1.3.25). Catalysed by myo-inositol-1(or 4)-monophosphatase: PO860_02490, PO860_16895.
* myo-Inositol <=> 2,4,6/3,5-Pentahydroxycyclohexanone. myo-Inositol + NAD+ <=> 2,4,6/3,5-Pentahydroxycyclohexanone + NADH + H+ (R01183, EC 1.1.1.18). Catalysed by myo-inositol 2-dehydrogenase / D-chiro-inositol 1-dehydrogenase: PO860_02230, iolG (PO860_15115).
* Starch <=> D-Glucose 1-phosphate. Starch + Orthophosphate <=> Amylose + D-Glucose 1-phosphate (R02111, EC 2.4.1.1). Catalysed by glycogen phosphorylase: PO860_17330.
* L-Homoserine <=> O-Succinyl-L-homoserine. Succinyl-CoA + L-Homoserine <=> CoA + O-Succinyl-L-homoserine (R01777, EC 2.3.1.46). Catalysed by homoserine O-succinyltransferase/O-acetyltransferase: metA (PO860_19640).
* Succinate <=> Succinyl-CoA. ATP + Succinate + CoA <=> ADP + Orthophosphate + Succinyl-CoA (R00405, EC 6.2.1.5). Catalysed by succinyl-CoA synthetase alpha subunit: sucD (PO860_19025); succinyl-CoA synthetase beta subunit: sucC (PO860_19035).
* Succinate <=> Fumarate. Quinone + Succinate <=> Hydroquinone + Fumarate (R02164, EC 1.3.5.1). Catalysed by succinate dehydrogenase flavoprotein subunit: sdhA (PO860_19060); succinate dehydrogenase iron-sulfur subunit: PO860_19055; succinate dehydrogenase cytochrome b subunit: sdhC (PO860_19070); succinate dehydrogenase membrane anchor subunit: sdhD (PO860_19065).
* L-Threonine <=> Glycine. L-Threonine <=> Glycine + Acetaldehyde (R00751, EC 4.1.2.48). Catalysed by threonine aldolase: PO860_17185.
* L-Threonine <=> 2-Oxobutanoate. L-Threonine <=> 2-Oxobutanoate + Ammonia (R00996, EC 4.3.1.19). Catalysed by threonine dehydratase: PO860_02750, ilvA, PO860_17010; L-serine/L-threonine ammonia-lyase: PO860_20095.
* Penicillin <=> Penicilloic acid. Penicillin + H2O <=> Penicilloic acid (R06363, EC 3.5.2.6). Catalysed by beta-lactamase class A: bla (PO860_04210).
* Fe-coproporphyrin III <=> Coproporphyrin III. Fe-coproporphyrin III + 2 H+ <=> Coproporphyrin III + Fe2+ (R11329, EC 4.99.1.9). Catalysed by protoporphyrin/coproporphyrin ferrochelatase: hemH.
* Aminofructose 6-phosphate <=> Iminoerythrose 4-phosphate. Aminofructose 6-phosphate + D-Ribose 5-phosphate <=> Iminoerythrose 4-phosphate + Sedoheptulose 7-phosphate (R06590, EC 2.2.1.1). Catalysed by transketolase: PO860_10440, PO860_10445, tkt.
* AMP <=> ADP. ATP + AMP <=> 2 ADP (R00127, EC 2.7.4.3). Catalysed by adenylate kinase: PO860_06725.
* IMP <=> 1-(5'-Phosphoribosyl)-5-formamido-4-imidazolecarboxamide. IMP + H2O <=> 1-(5'-Phosphoribosyl)-5-formamido-4-imidazolecarboxamide (R01127, EC 3.5.4.10). Catalysed by phosphoribosylaminoimidazolecarboxamide formyltransferase / IMP cyclohydrolase: purH (PO860_20170).
* IMP <=> Xanthosine 5'-phosphate. IMP + NAD+ + H2O <=> Xanthosine 5'-phosphate + NADH + H+ (R01130, EC 1.1.1.205). Catalysed by IMP dehydrogenase: guaB (PO860_02180).
* Xanthosine 5'-phosphate <=> Xanthine. Xanthosine 5'-phosphate + Diphosphate <=> Xanthine + 5-Phospho-alpha-D-ribose 1-diphosphate (R02142, EC 2.4.2.22, 2.4.2.8). Catalysed by hypoxanthine phosphoribosyltransferase: hpt (PO860_18535); xanthine phosphoribosyltransferase: gpt (PO860_07060).
* Xanthosine 5'-phosphate <=> Xanthosine. Xanthosine 5'-phosphate + H2O <=> Xanthosine + Orthophosphate (R02719, EC 3.1.3.5). Catalysed by 5'/3'-nucleotidase: surE (PO860_07495); 5'-nucleotidase / UDP-sugar diphosphatase: PO860_17125.
* Xanthosine <=> Xanthine. Xanthosine + Orthophosphate <=> Xanthine + alpha-D-Ribose 1-phosphate (R02297, EC 2.4.2.1). Catalysed by purine-nucleoside phosphorylase: PO860_21300.
* Sulfate <=> Adenylyl sulfate. ATP + Sulfate <=> Diphosphate + Adenylyl sulfate (R00529, EC 2.7.7.4). Catalysed by sulfate adenylyltransferase subunit 1: cysN (PO860_03725); sulfate adenylyltransferase subunit 2: cysD (PO860_03730).
* Ethanol <=> Acetaldehyde. Ethanol + NADP+ <=> Acetaldehyde + NADPH + H+ (R00746, EC 1.1.1.2). Catalysed by alcohol dehydrogenase (NADP+): PO860_12590.
* Ethanol <=> Acetaldehyde. Ethanol + NAD+ <=> Acetaldehyde + NADH + H+ (R00754, EC 1.1.1.1). Catalysed by S-(hydroxymethyl)glutathione dehydrogenase / alcohol dehydrogenase: PO860_09580; alcohol dehydrogenase, propanol-preferring: PO860_04115.
* 5-Phosphoribosylamine <=> 5-Phospho-alpha-D-ribose 1-diphosphate. 5-Phosphoribosylamine + Diphosphate + L-Glutamate <=> L-Glutamine + 5-Phospho-alpha-D-ribose 1-diphosphate + H2O (R01072, EC 2.4.2.14). Catalysed by amidophosphoribosyltransferase: purF (PO860_05395).
* L-Leucine <=> 4-Methyl-2-oxopentanoate. L-Leucine + 2-Oxoglutarate <=> 4-Methyl-2-oxopentanoate + L-Glutamate (R01090, EC 2.6.1.42). Catalysed by branched-chain amino acid aminotransferase: PO860_04120, PO860_12540.
* Butanoyl-CoA <=> Crotonoyl-CoA. Butanoyl-CoA + FAD <=> FADH2 + Crotonoyl-CoA (R01175, EC 1.3.8.7). Catalysed by acyl-CoA dehydrogenase: PO860_19590.
* alpha-D-Glucose <=> beta-D-Glucose (R01602, EC 5.1.3.3). Catalysed by aldose 1-epimerase: PO860_17890, PO860_19635.
* beta-D-Glucose <=> beta-D-Glucose 6-phosphate. ATP + beta-D-Glucose <=> ADP + beta-D-Glucose 6-phosphate (R01600, EC 2.7.1.2). Catalysed by glucokinase: PO860_21200.
* Apo-[acyl-carrier protein] <=> Acyl-carrier protein. CoA + Apo-[acyl-carrier protein] <=> Adenosine 3',5'-bisphosphate + Acyl-carrier protein (R01625, EC 2.7.8.7). Catalysed by holo-[acyl-carrier protein] synthase: acpS (PO860_05185).
* alpha-D-Glucose <=> alpha-D-Glucose 6-phosphate. ATP + alpha-D-Glucose <=> ADP + alpha-D-Glucose 6-phosphate (R01786, EC 2.7.1.2). Catalysed by glucokinase: PO860_21200.
* (S)-3-Hydroxybutanoyl-CoA <=> Acetoacetyl-CoA. (S)-3-Hydroxybutanoyl-CoA + NAD+ <=> Acetoacetyl-CoA + NADH + H+ (R01975, EC 1.1.1.35). Catalysed by 3-hydroxyacyl-CoA dehydrogenase / enoyl-CoA hydratase / 3-hydroxybutyryl-CoA epimerase: PO860_01120.
* N-Acetylornithine <=> N-Acetyl-L-glutamate 5-semialdehyde. N-Acetylornithine + 2-Oxoglutarate <=> N-Acetyl-L-glutamate 5-semialdehyde + L-Glutamate (R02283, EC 2.6.1.11). Catalysed by acetylornithine/N-succinyldiaminopimelate aminotransferase: PO860_00875.
* Prunasin <=> Mandelonitrile. Prunasin + H2O <=> Mandelonitrile + D-Glucose (R02558, EC 3.2.1.21). Catalysed by beta-glucosidase: PO860_17625.
* (R,R)-Butane-2,3-diol <=> (R)-Acetoin. (R,R)-Butane-2,3-diol + NAD+ <=> (R)-Acetoin + NADH + H+ (R02946, EC 1.1.1.4). Catalysed by meso-butanediol dehydrogenase / (S,S)-butanediol dehydrogenase / diacetyl reductase: PO860_10470.
* Prunasin <=> Amygdalin. Prunasin + D-Glucose <=> Amygdalin + H2O (R02985, EC 3.2.1.21). Catalysed by beta-glucosidase: PO860_17625.
* (S)-3-Hydroxybutanoyl-CoA <=> Crotonoyl-CoA. (S)-3-Hydroxybutanoyl-CoA <=> Crotonoyl-CoA + H2O (R03026, EC 4.2.1.150, 4.2.1.17). Catalysed by enoyl-CoA hydratase: PO860_22225; short-chain-enoyl-CoA hydratase: PO860_06855; 3-hydroxyacyl-CoA dehydrogenase / enoyl-CoA hydratase / 3-hydroxybutyryl-CoA epimerase: PO860_01120.
* (S)-2-Methylbutanoyl-CoA <=> 2-Methylbut-2-enoyl-CoA. (S)-2-Methylbutanoyl-CoA + Acceptor <=> 2-Methylbut-2-enoyl-CoA + Reduced acceptor (R03172, EC 1.3.8.7). Catalysed by acyl-CoA dehydrogenase: PO860_19590.
* (S,S)-Butane-2,3-diol <=> (S)-Acetoin. (S,S)-Butane-2,3-diol + NAD+ <=> (S)-Acetoin + NADH + H+ (R03707, EC 1.1.1.76). Catalysed by meso-butanediol dehydrogenase / (S,S)-butanediol dehydrogenase / diacetyl reductase: PO860_10470.
* 5-Phosphoribosylamine <=> 5'-Phosphoribosylglycinamide. ATP + 5-Phosphoribosylamine + Glycine <=> ADP + Orthophosphate + 5'-Phosphoribosylglycinamide (R04144, EC 6.3.4.13). Catalysed by phosphoribosylamine---glycine ligase: purD (PO860_02705).
* 5'-Phosphoribosylglycinamide <=> 5'-Phosphoribosyl-N-formylglycinamide. 10-Formyltetrahydrofolate + 5'-Phosphoribosylglycinamide <=> Tetrahydrofolate + 5'-Phosphoribosyl-N-formylglycinamide (R04325, EC 2.1.2.2). Catalysed by phosphoribosylglycinamide formyltransferase 1: purN (PO860_05655).
* 5'-Phosphoribosyl-N-formylglycinamide <=> 2-(Formamido)-N1-(5'-phosphoribosyl)acetamidine. ATP + 5'-Phosphoribosyl-N-formylglycinamide + L-Glutamine + H2O <=> ADP + Orthophosphate + 2-(Formamido)-N1-(5'-phosphoribosyl)acetamidine + L-Glutamate (R04463, EC 6.3.5.3). Catalysed by phosphoribosylformylglycinamidine synthase subunit PurS: purS (PO860_09850); phosphoribosylformylglycinamidine synthase subunit PurQ / glutaminase: purQ; phosphoribosylformylglycinamidine synthase subunit PurL: purL (PO860_09885).
* 2-(Formamido)-N1-(5'-phosphoribosyl)acetamidine <=> Aminoimidazole ribotide. ATP + 2-(Formamido)-N1-(5'-phosphoribosyl)acetamidine <=> ADP + Orthophosphate + Aminoimidazole ribotide (R04208, EC 6.3.3.1). Catalysed by phosphoribosylformylglycinamidine cyclo-ligase: purM (PO860_05660).
* Aminoimidazole ribotide <=> 5-Carboxyamino-1-(5-phospho-D-ribosyl)imidazole. ATP + Aminoimidazole ribotide + HCO3- <=> ADP + Orthophosphate + 5-Carboxyamino-1-(5-phospho-D-ribosyl)imidazole (R07404, EC 6.3.4.18). Catalysed by 5-(carboxyamino)imidazole ribonucleotide synthase: PO860_16985.
* 5-Carboxyamino-1-(5-phospho-D-ribosyl)imidazole <=> 1-(5-Phospho-D-ribosyl)-5-amino-4-imidazolecarboxylate (R07405, EC 5.4.99.18). Catalysed by 5-(carboxyamino)imidazole ribonucleotide mutase: purE (PO860_16980).
* 1-(5-Phospho-D-ribosyl)-5-amino-4-imidazolecarboxylate <=> 1-(5'-Phosphoribosyl)-5-amino-4-(N-succinocarboxamide)-imidazole. ATP + 1-(5-Phospho-D-ribosyl)-5-amino-4-imidazolecarboxylate + L-Aspartate <=> ADP + Orthophosphate + 1-(5'-Phosphoribosyl)-5-amino-4-(N-succinocarboxamide)-imidazole (R04591, EC 6.3.2.6). Catalysed by phosphoribosylaminoimidazole-succinocarboxamide synthase: PO860_09845, PO860_16370.
* 1-(5'-Phosphoribosyl)-5-amino-4-(N-succinocarboxamide)-imidazole <=> 1-(5'-Phosphoribosyl)-5-amino-4-imidazolecarboxamide. 1-(5'-Phosphoribosyl)-5-amino-4-(N-succinocarboxamide)-imidazole <=> Fumarate + 1-(5'-Phosphoribosyl)-5-amino-4-imidazolecarboxamide (R04559, EC 4.3.2.2). Catalysed by adenylosuccinate lyase: purB (PO860_09820).
* 1-(5'-Phosphoribosyl)-5-amino-4-imidazolecarboxamide <=> 1-(5'-Phosphoribosyl)-5-formamido-4-imidazolecarboxamide. 10-Formyltetrahydrofolate + 1-(5'-Phosphoribosyl)-5-amino-4-imidazolecarboxamide <=> Tetrahydrofolate + 1-(5'-Phosphoribosyl)-5-formamido-4-imidazolecarboxamide (R04560, EC 2.1.2.3). Catalysed by phosphoribosylaminoimidazolecarboxamide formyltransferase / IMP cyclohydrolase: purH.
* (2S,3S)-3-Hydroxy-2-methylbutanoyl-CoA <=> 2-Methylacetoacetyl-CoA. (2S,3S)-3-Hydroxy-2-methylbutanoyl-CoA + NAD+ <=> 2-Methylacetoacetyl-CoA + NADH + H+ (R04203, EC 1.1.1.35). Catalysed by 3-hydroxyacyl-CoA dehydrogenase / enoyl-CoA hydratase / 3-hydroxybutyryl-CoA epimerase: PO860_01120.
* (2S,3S)-3-Hydroxy-2-methylbutanoyl-CoA <=> 2-Methylbut-2-enoyl-CoA. (2S,3S)-3-Hydroxy-2-methylbutanoyl-CoA <=> 2-Methylbut-2-enoyl-CoA + H2O (R04204, EC 4.2.1.17). Catalysed by enoyl-CoA hydratase: PO860_22225; 3-hydroxyacyl-CoA dehydrogenase / enoyl-CoA hydratase / 3-hydroxybutyryl-CoA epimerase: PO860_01120.
* 2-Octaprenyl-6-methoxy-1,4-benzoquinone <=> 2-Octaprenyl-3-methyl-6-methoxy-1,4-benzoquinone. 2-Octaprenyl-6-methoxy-1,4-benzoquinone + S-Adenosyl-L-methionine <=> 2-Octaprenyl-3-methyl-6-methoxy-1,4-benzoquinone + S-Adenosyl-L-homocysteine (R04990). Catalysed by demethylmenaquinone methyltransferase / 2-methoxy-6-polyprenyl-1,4-benzoquinol methylase: ubiE.
* 2-Octaprenyl-3-methyl-5-hydroxy-6-methoxy-1,4-benzoquinone <=> Ubiquinone-8. 2-Octaprenyl-3-methyl-5-hydroxy-6-methoxy-1,4-benzoquinone + S-Adenosyl-L-methionine <=> Ubiquinone-8 + S-Adenosyl-L-homocysteine (R05614, EC 2.1.1.64). Catalysed by 2-polyprenyl-6-hydroxyphenyl methylase / 3-demethylubiquinone-9 3-methyltransferase: ubiG.
* meso-2,3-Butanediol <=> (R)-Acetoin. meso-2,3-Butanediol + NAD+ <=> (R)-Acetoin + NADH + H+ (R10505, EC 1.1.1.-). Catalysed by meso-butanediol dehydrogenase / (S,S)-butanediol dehydrogenase / diacetyl reductase: PO860_10470.
* UDP-glucose <=> D-Glucose 1-phosphate. UTP + D-Glucose 1-phosphate <=> Diphosphate + UDP-glucose (R00289, EC 2.7.7.9). Catalysed by UTP--glucose-1-phosphate uridylyltransferase: galU (PO860_17155).
* D-Fructose <=> D-Fructose 6-phosphate. ATP + D-Fructose <=> ADP + D-Fructose 6-phosphate (R00760, EC 2.7.1.4). Catalysed by fructokinase: PO860_00665.
* Sucrose <=> D-Fructose. Sucrose + H2O <=> D-Fructose + D-Glucose (R00801, EC 3.2.1.20). Catalysed by alpha-glucosidase: PO860_01805, PO860_14735.
* UDP-glucose <=> alpha,alpha'-Trehalose 6-phosphate. UDP-glucose + alpha-D-Glucose 6-phosphate <=> UDP + alpha,alpha'-Trehalose 6-phosphate (R02737, EC 2.4.1.15). Catalysed by trehalose 6-phosphate synthase: otsA (PO860_00670).
* Links UDP-glucose and UDP-6-sulfoquinovose. UDP-glucose + Sulfite <=> UDP-6-sulfoquinovose + H2O (R05775, EC 3.13.1.1). Catalysed by UDP-sulfoquinovose synthase: PO860_16620.
* Prephytoene diphosphate <=> all-trans-Phytoene + Diphosphate (R07270, EC 2.5.1.32). Catalysed by 15-cis-phytoene synthase: PO860_07530.
* Enzyme N6-(dihydrolipoyl)lysine + NAD+ <=> Enzyme N6-(lipoyl)lysine + NADH + H+ (R07618, EC 1.8.1.4). Catalysed by dihydrolipoyl dehydrogenase: lpdA.

Other genes on the map
* ppdK (PO860_03270): (GenBank) pyruvate, phosphate dikinase [K01006; EC 2.7.9.1]
* plsX (PO860_05835): (GenBank) phosphate acyltransferase PlsX [K03621; EC 2.3.1.274]

Modules complete in this genome
* Valine/isoleucine biosynthesis, pyruvate => valine / 2-oxobutanoate => isoleucine (M00019)
* Cysteine biosynthesis, serine => cysteine (M00021)
* Shikimate pathway, phosphoenolpyruvate + erythrose-4P => chorismate (M00022)
* Tryptophan biosynthesis, chorismate => tryptophan (M00023)
* Histidine biosynthesis, PRPP => histidine (M00026)
* Glyoxylate cycle (M00012)
* Threonine biosynthesis, aspartate => homoserine => threonine (M00018)
* Leucine biosynthesis, 2-oxoisovalerate => 2-oxoisocaproate (M00432)
